2702.425 (emmamglass/bacterialvaginosis_interactions): Glyoxylate and dicarboxylate metabolism
Organism: Gardnerella vaginalis
3 reactions and 4 genes.
The model file names no subsystems; reactions are grouped by the subsystem or pathway that their identifiers have in BiGG, VMH, KEGG or MetaCyc, so a group may be only a fragment of its pathway.
Identifiers like cgy:CGLY_10085 are KEGG genes, often of other species, which seem to stand in for this genome's matching genes.

- H2O + 2-Phosphoglycolate → Phosphate + Glycolate in the cytosol. Phosphoglycolate Phosphatase, Glyoxysomal (EC 3.1.3.18), encoded by cgy:CGLY_10085 or gvh:HMPREF9231_0751.
- 1,2-Ethanediol + NAD ⇌ NADH + H+ + Glycolaldehyde in the cytosol. 1,2-Ethanediol:Nad+ Oxidoreductase (EC 1.1.1.77), encoded by gvh:HMPREF9231_0868.
- H2O + 10-Formyltetrahydrofolate ⇌ Formate + H+ + Tetrahydrofolate in the cytosol. Formyltetrahydrofolate Hydrolase (EC 3.5.1.10), encoded by hae:halTADL_3051.

Genes: cgy:CGLY_10085, gvh:HMPREF9231_0751, gvh:HMPREF9231_0868, hae:halTADL_3051